Biosynthesis of cofactors - Ectopseudomonas hydrolytica (part 2 of 2)
KEGG pathway phf01240
Organism: Ectopseudomonas hydrolytica (Prokaryotes > Bacteria > other Gammaproteobacteria > Ectopseudomonas)
The steps and any description are KEGG's general ones. This genome's genes are matched to them by orthology.
Only part of this genome's gene assignments is listed here.

## Lipoic acid biosynthesis, plants and bacteria, octanoyl-ACP => dihydrolipoyl-E2/H (module M00881, complete in this genome)
4. [Glycine cleavage system H]-N6-octanoyl-L-lysine => Dihydrolipoylprotein. [Glycine cleavage system H]-N6-octanoyl-L-lysine + [Fe-S] cluster scaffold protein carrying a [4Fe-4S]2+ cluster + 2 S-Adenosyl-L-methionine + 2 Reduced [2Fe-2S] ferredoxin + 8 H+ <=> Dihydrolipoylprotein + [Fe-S] cluster scaffold protein + 2 Hydrogen sulfide + 4 Fe2+ + 2 L-Methionine + 2 5'-Deoxyadenosine + 2 Oxidized [2Fe-2S] ferredoxin (R12424, EC 2.8.1.8). Catalysed by lipoyl synthase: lipA.

## Adenine ribonucleotide biosynthesis, IMP => ADP,ATP (module M00049, complete in this genome)
1. IMP => N6-(1,2-Dicarboxyethyl)-AMP. Reaction R01135.
2. N6-(1,2-Dicarboxyethyl)-AMP => AMP. N6-(1,2-Dicarboxyethyl)-AMP <=> Fumarate + AMP (R01083, EC 4.3.2.2). Catalysed by adenylosuccinate lyase: purB (NLY38_10990).
3. AMP => ADP. ATP + AMP <=> 2 ADP (R00127, EC 2.7.4.3). Catalysed by adenylate kinase: adk (NLY38_19555).
4. ADP => ATP. ATP + NDP <=> ADP + Nucleoside triphosphate (R00331, EC 2.7.4.6). Catalysed by nucleoside-diphosphate kinase: ndk.

## Glutathione biosynthesis, glutamate => glutathione (module M00118, complete in this genome)
1. L-Glutamate => gamma-L-Glutamyl-L-cysteine. ATP + L-Glutamate + L-Cysteine <=> ADP + Orthophosphate + gamma-L-Glutamyl-L-cysteine (R00894, EC 6.3.2.2). Catalysed by glutamate---cysteine ligase: gshA (NLY38_01835).
2. gamma-L-Glutamyl-L-cysteine => Glutathione. ATP + gamma-L-Glutamyl-L-cysteine + Glycine <=> ADP + Orthophosphate + Glutathione (R00497, EC 6.3.2.3). Catalysed by glutathione synthase: gshB (NLY38_02065).

## Cobalamin biosynthesis, aerobic, uroporphyrinogen III => precorrin 2 => cobyrinate a,c-diamide (module M00925, partly present)
1. Uroporphyrinogen III => Precorrin 2. 2 S-Adenosyl-L-methionine + Uroporphyrinogen III <=> 2 S-Adenosyl-L-homocysteine + Precorrin 2 (R03194, EC 2.1.1.107). Catalysed by uroporphyrin-III C-methyltransferase / precorrin-2 dehydrogenase / sirohydrochlorin ferrochelatase: cysG (NLY38_11085); uroporphyrin-III C-methyltransferase: cobA (NLY38_13470).
2. Precorrin 2 => Precorrin 3A. S-Adenosyl-L-methionine + Precorrin 2 <=> S-Adenosyl-L-homocysteine + Precorrin 3A + H+ (R03948, EC 2.1.1.130). Catalysed by precorrin-2/cobalt-factor-2 C20-methyltransferase: NLY38_25140.
3. Precorrin 3A => Precorrin 3B. Precorrin 3A + Oxygen + NADH + H+ <=> Precorrin 3B + NAD+ + H2O (R05217, EC 1.14.13.83). Catalysed by precorrin-3B synthase: cobG (NLY38_25130).
4. Precorrin 3B => Precorrin 4. S-Adenosyl-L-methionine + Precorrin 3B <=> S-Adenosyl-L-homocysteine + Precorrin 4 (R05180, EC 2.1.1.131). Catalysed by cobalt-precorrin 5A hydrolase / cobalt-factor III methyltransferase / precorrin-3B C17-methyltransferase: cobJ (NLY38_25145).
5. Precorrin 4 => Precorrin 5. S-Adenosyl-L-methionine + Precorrin 4 <=> S-Adenosyl-L-homocysteine + Precorrin 5 (R05181, EC 2.1.1.133). Catalysed by precorrin-4/cobalt-precorrin-4 C11-methyltransferase: cobM (NLY38_25215).
6. Precorrin 5 => Precorrin 6X. Precorrin 6X + Acetate + S-Adenosyl-L-homocysteine <=> Precorrin 5 + S-Adenosyl-L-methionine + H2O (R05219, EC 2.1.1.152). Catalysed by precorrin-6A synthase: cobF (NLY38_25185).
7. Precorrin 6X => Precorrin 6Y. Reaction R05150.
8. Precorrin 6Y => Precorrin 8X. 2 S-Adenosyl-L-methionine + Precorrin 6Y <=> 2 S-Adenosyl-L-homocysteine + Precorrin 8X + CO2 (R05149, EC 2.1.1.132). Catalysed by precorrin-6B C5,15-methyltransferase / cobalt-precorrin-6B C5,C15-methyltransferase: cbiE (NLY38_25125).
9. Precorrin 8X <=> Hydrogenobyrinate (R05177, EC 5.4.99.61). Catalysed by precorrin-8X/cobalt-precorrin-8 methylmutase: NLY38_25135.
10. Hydrogenobyrinate => Hydrogenobyrinate a,c diamide. Reaction R05224.
11. Hydrogenobyrinate a,c diamide => Cob(II)yrinate a,c diamide. Hydrogenobyrinate a,c diamide + Cobalt ion + ATP + H2O <=> Cob(II)yrinate a,c diamide + Orthophosphate + ADP + H+ (R05227, EC 6.6.1.2). Catalysed by cobaltochelatase CobN: cobN (NLY38_25200).

## De novo pyrimidine biosynthesis, glutamine (+ PRPP) => UMP (module M00051, partly present)
1. L-Glutamine => Carbamoyl phosphate. 2 ATP + L-Glutamine + HCO3- + H2O <=> 2 ADP + Orthophosphate + L-Glutamate + Carbamoyl phosphate (R00575, EC 6.3.5.5). Catalysed by carbamoyl-phosphate synthase large subunit: carB (NLY38_20570); carbamoyl-phosphate synthase small subunit: carA (NLY38_20575).
2. Carbamoyl phosphate => N-Carbamoyl-L-aspartate. Carbamoyl phosphate + L-Aspartate <=> Orthophosphate + N-Carbamoyl-L-aspartate (R01397, EC 2.1.3.2). Catalysed by aspartate carbamoyltransferase catalytic subunit: NLY38_02040.
3. N-Carbamoyl-L-aspartate => (S)-Dihydroorotate. (S)-Dihydroorotate + H2O <=> N-Carbamoyl-L-aspartate (R01993, EC 3.5.2.3). Catalysed by dihydroorotase: NLY38_02035, pyrC (NLY38_18180).
4. (S)-Dihydroorotate => Orotate. (S)-Dihydroorotate + Quinone <=> Orotate + Hydroquinone (R01868, EC 1.3.5.2). Catalysed by dihydroorotate dehydrogenase: NLY38_07630.
5. Orotate + 5-Phospho-alpha-D-ribose 1-diphosphate => Orotidine 5'-phosphate. Orotidine 5'-phosphate + Diphosphate <=> Orotate + 5-Phospho-alpha-D-ribose 1-diphosphate (R01870, EC 2.4.2.10). Catalysed by orotate phosphoribosyltransferase: pyrE (NLY38_24155).
6. Orotidine 5'-phosphate => UMP. Orotidine 5'-phosphate <=> UMP + CO2 (R00965, EC 4.1.1.23). Catalysed by orotidine-5'-phosphate decarboxylase: pyrF (NLY38_09600).

## Siroheme biosynthesis, glutamyl-tRNA => siroheme (module M00846, partly present)
1. L-Glutamyl-tRNA(Glu) => (S)-4-Amino-5-oxopentanoate. Reaction R04109 (hemA), as in step 2 of module M00121.
2. (S)-4-Amino-5-oxopentanoate => 5-Aminolevulinate. Reaction R02272.
3. 5-Aminolevulinate => Porphobilinogen. Reaction R00036 (hemB), as in step 4 of module M00121.
4. Porphobilinogen => Hydroxymethylbilane. Reaction R00084 (hemC), as in step 5 of module M00121.
5. Hydroxymethylbilane => Uroporphyrinogen III. Reaction R03165.
6. Uroporphyrinogen III => Precorrin 2. Reaction R03194 (cysG, cobA), as in step 1 of module M00925.
7. Precorrin 2 => Sirohydrochlorin. Precorrin 2 + NAD+ <=> Sirohydrochlorin + NADH + H+ (R03947, EC 1.3.1.76). Catalysed by uroporphyrin-III C-methyltransferase / precorrin-2 dehydrogenase / sirohydrochlorin ferrochelatase: cysG.
8. Sirohydrochlorin => Siroheme. Siroheme + 2 H+ <=> Fe2+ + Sirohydrochlorin (R02864, EC 4.99.1.4). Catalysed by uroporphyrin-III C-methyltransferase / precorrin-2 dehydrogenase / sirohydrochlorin ferrochelatase: cysG.

## Thiamine biosynthesis, prokaryotes, AIR (+ DXP/glycine) => TMP/TPP (module M00895, partly present)
1. Sulfur-carrier protein => Adenylyl-[sulfur-carrier protein]. Reaction R07459.
2. Adenylyl-[sulfur-carrier protein] => Thiocarboxy-[sulfur-carrier protein]. [Enzyme]-S-sulfanylcysteine + Adenylyl-[sulfur-carrier protein] + Reduced acceptor <=> AMP + Thiocarboxy-[sulfur-carrier protein] + [Enzyme]-cysteine + Acceptor (R07461, EC 2.8.1.4). Catalysed by tRNA uracil 4-sulfurtransferase: thiI (NLY38_22900).
3. New starting compound: Glycine => Iminoglycine. Glycine + Oxygen <=> Iminoglycine + Hydrogen peroxide (R07463, EC 1.4.3.19). Catalysed by glycine oxidase: thiO (NLY38_04880).
4. 1-Deoxy-D-xylulose 5-phosphate + Iminoglycine + Thiocarboxy-[sulfur-carrier protein] => 2-[(2R,5Z)-2-Carboxy-4-methylthiazol-5(2H)-ylidene]ethyl phosphate. 1-Deoxy-D-xylulose 5-phosphate + Iminoglycine + Thiocarboxy-[sulfur-carrier protein] <=> 2-[(2R,5Z)-2-Carboxy-4-methylthiazol-5(2H)-ylidene]ethyl phosphate + Sulfur-carrier protein + 2 H2O (R10247, EC 2.8.1.10). Catalysed by thiazole synthase: NLY38_23045.
5. 2-[(2R,5Z)-2-Carboxy-4-methylthiazol-5(2H)-ylidene]ethyl phosphate => 2-(2-Carboxy-4-methylthiazol-5-yl)ethyl phosphate. Reaction R09977.
6. New starting compound: Aminoimidazole ribotide => 4-Amino-2-methyl-5-(phosphooxymethyl)pyrimidine. Aminoimidazole ribotide + S-Adenosyl-L-methionine <=> 4-Amino-2-methyl-5-(phosphooxymethyl)pyrimidine + 5'-Deoxyadenosine + L-Methionine + Formate + CO (R03472, EC 4.1.99.17). Catalysed by phosphomethylpyrimidine synthase: thiC (NLY38_03025).
7. 4-Amino-2-methyl-5-(phosphooxymethyl)pyrimidine => 4-Amino-5-hydroxymethyl-2-methylpyrimidine diphosphate. Reaction R04509.
8. 4-Amino-5-hydroxymethyl-2-methylpyrimidine diphosphate + 2-(2-Carboxy-4-methylthiazol-5-yl)ethyl phosphate => Thiamin monophosphate. 4-Amino-5-hydroxymethyl-2-methylpyrimidine diphosphate + 2-(2-Carboxy-4-methylthiazol-5-yl)ethyl phosphate <=> Thiamin monophosphate + Diphosphate + CO2 (R10712, EC 2.5.1.3). Catalysed by thiamine-phosphate pyrophosphorylase: thiE (NLY38_21295).
9. Thiamin monophosphate => Thiamin diphosphate. ATP + Thiamin monophosphate <=> ADP + Thiamin diphosphate (R00617, EC 2.7.4.16). Catalysed by thiamine-monophosphate kinase: thiL (NLY38_21680).

## Further reactions
* Cobalt-sirohydrochlorin => Cobalt-factor III. Cobalt-sirohydrochlorin + S-Adenosyl-L-methionine <=> Cobalt-factor III + S-Adenosyl-L-homocysteine (R05808, EC 2.1.1.151). Catalysed by precorrin-2/cobalt-factor-2 C20-methyltransferase: NLY38_25140.
* Cobalt-factor III => Cobalt-precorrin 4. S-Adenosyl-L-methionine + Cobalt-factor III + Reduced acceptor <=> S-Adenosyl-L-homocysteine + Cobalt-precorrin 4 + Acceptor (R11580, EC 2.1.1.272). Catalysed by cobalt-precorrin 5A hydrolase / cobalt-factor III methyltransferase / precorrin-3B C17-methyltransferase: cobJ.
* Cobalt-precorrin 4 => Cobalt-precorrin 5A. Cobalt-precorrin 4 + S-Adenosyl-L-methionine <=> Cobalt-precorrin 5A + S-Adenosyl-L-homocysteine (R05810, EC 2.1.1.271). Catalysed by precorrin-4/cobalt-precorrin-4 C11-methyltransferase: cobM.
* Cobalt-precorrin 5A => Cobalt-precorrin 5B. Cobalt-precorrin 5A + H2O <=> Cobalt-precorrin 5B + Acetaldehyde (R07772, EC 3.7.1.12). Catalysed by cobalt-precorrin 5A hydrolase / cobalt-factor III methyltransferase / precorrin-3B C17-methyltransferase: cobJ.
* Cobalt-dihydro-precorrin 6 => Cobalt-precorrin 7. Cobalt-dihydro-precorrin 6 + S-Adenosyl-L-methionine <=> Cobalt-precorrin 7 + S-Adenosyl-L-homocysteine + CO2 (R07774, EC 2.1.1.196). Catalysed by precorrin-6B C5,15-methyltransferase / cobalt-precorrin-6B C5,C15-methyltransferase: cbiE.
* Cobalt-precorrin 7 => Cobalt-precorrin 8. Cobalt-precorrin 7 + S-Adenosyl-L-methionine <=> Cobalt-precorrin 8 + S-Adenosyl-L-homocysteine (R07775, EC 2.1.1.289). Catalysed by precorrin-6B C5,15-methyltransferase / cobalt-precorrin-6B C5,C15-methyltransferase: cbiE.
* Cobalt-precorrin 8 <=> Cobyrinate (R05814, EC 5.4.99.60). Catalysed by precorrin-8X/cobalt-precorrin-8 methylmutase: NLY38_25135.
* 1,4-Dihydroxy-2-naphthoyl-CoA => 1,4-Dihydroxy-2-naphthoate. 1,4-Dihydroxy-2-naphthoyl-CoA + H2O <=> 1,4-Dihydroxy-2-naphthoate + CoA (R07262, EC 3.1.2.28). Catalysed by 1,4-dihydroxy-2-naphthoyl-CoA hydrolase: NLY38_10680.
* Demethylmenaquinol => Menaquinol. Demethylmenaquinol + S-Adenosyl-L-methionine <=> Menaquinol + S-Adenosyl-L-homocysteine (R09736, EC 2.1.1.163). Catalysed by demethylmenaquinone methyltransferase / 2-methoxy-6-polyprenyl-1,4-benzoquinol methylase: ubiE.
* Coproporphyrin III => Fe-coproporphyrin III. Fe-coproporphyrin III + 2 H+ <=> Coproporphyrin III + Fe2+ (R11329, EC 4.99.1.9). Catalysed by protoporphyrin/coproporphyrin ferrochelatase: hemH.
* Glycine => 5-Aminolevulinate. Succinyl-CoA + Glycine <=> 5-Aminolevulinate + CoA + CO2 (R00830, EC 2.3.1.37). Catalysed by 5-aminolevulinate synthase: hemA (NLY38_14400).
* 7,8-Dihydroneopterin => 6-(Hydroxymethyl)-7,8-dihydropterin. 7,8-Dihydroneopterin <=> Glycolaldehyde + 6-(Hydroxymethyl)-7,8-dihydropterin (R03504, EC 4.1.2.25). Catalysed by 7,8-dihydroneopterin aldolase/epimerase/oxygenase: folB (NLY38_22330).
* 6-(Hydroxymethyl)-7,8-dihydropterin => Dihydropteroate. 6-(Hydroxymethyl)-7,8-dihydropterin + 4-Aminobenzoate <=> Dihydropteroate + H2O (R03066, EC 2.5.1.15). Catalysed by dihydropteroate synthase: folP (NLY38_20540).
* 6-Hydroxymethyl-7,8-dihydropterin diphosphate => Dihydropteroate. 6-Hydroxymethyl-7,8-dihydropterin diphosphate + 4-Aminobenzoate <=> Diphosphate + Dihydropteroate (R03067, EC 2.5.1.15). Catalysed by dihydropteroate synthase: folP.
* Dihydropteroate => Dihydrofolate. ATP + Dihydropteroate + L-Glutamate <=> ADP + Orthophosphate + Dihydrofolate (R02237, EC 6.3.2.12, 6.3.2.17). Catalysed by dihydrofolate synthase / folylpolyglutamate synthase: folC (NLY38_09430).
* D-Glucose 1-phosphate => UDP-glucose. UTP + D-Glucose 1-phosphate <=> Diphosphate + UDP-glucose (R00289, EC 2.7.7.9). Catalysed by UTP--glucose-1-phosphate uridylyltransferase: galU (NLY38_12085), galU (NLY38_12315).
* 3-Methyl-2-oxobutanoic acid => 2-Dehydropantoate. 5,10-Methylenetetrahydrofolate + 3-Methyl-2-oxobutanoic acid + H2O <=> Tetrahydrofolate + 2-Dehydropantoate (R01226, EC 2.1.2.11). Catalysed by 3-methyl-2-oxobutanoate hydroxymethyltransferase: panB (NLY38_20420).
* (R)-Pantoate + beta-Alanine => Pantothenate. ATP + (R)-Pantoate + beta-Alanine <=> AMP + Diphosphate + Pantothenate (R02473, EC 6.3.2.1). Catalysed by pantoate--beta-alanine ligase: panC (NLY38_11155), panC (NLY38_20425).
* (8S)-3',8-Cyclo-7,8-dihydroguanosine 5'-triphosphate => Precursor Z. (8S)-3',8-Cyclo-7,8-dihydroguanosine 5'-triphosphate + H2O <=> Precursor Z + Diphosphate (R11372, EC 4.6.1.17). Catalysed by cyclic pyranopterin monophosphate synthase: moaC (NLY38_05255).
* Precursor Z => Molybdopterin. Precursor Z + 2 Thiocarboxy-[sulfur-carrier protein] <=> Molybdopterin + 2 Sulfur-carrier protein (R09395, EC 2.8.1.12). Catalysed by molybdopterin synthase catalytic subunit: moaE (NLY38_05265).
* Molybdopterin => Adenylated molybdopterin. ATP + Molybdopterin <=> Diphosphate + Adenylated molybdopterin (R09726, EC 2.7.7.75). Catalysed by molybdopterin adenylyltransferase: moaB (NLY38_16275).
* 8-Amino-7-(carboxyamino)nonanoate => Dethiobiotin. 8-Amino-7-(carboxyamino)nonanoate + ATP <=> Dethiobiotin + ADP + Orthophosphate (R12934, EC 6.3.3.3). Catalysed by dethiobiotin synthetase: bioD.
* 5,10-Methylenetetrahydrofolate <=> 5,10-Methenyltetrahydrofolate. 5,10-Methylenetetrahydrofolate + NADP+ <=> 5,10-Methenyltetrahydrofolate + NADPH (R01220, EC 1.5.1.5). Catalysed by methylenetetrahydrofolate dehydrogenase (NADP+) / methenyltetrahydrofolate cyclohydrolase: folD (NLY38_13710).
* 5,10-Methenyltetrahydrofolate <=> 10-Formyltetrahydrofolate. 5,10-Methenyltetrahydrofolate + H2O <=> 10-Formyltetrahydrofolate + H+ (R01655, EC 3.5.4.9). Catalysed by methylenetetrahydrofolate dehydrogenase (NADP+) / methenyltetrahydrofolate cyclohydrolase: folD.
* Chorismate => 4-Amino-4-deoxychorismate. Chorismate + L-Glutamine <=> 4-Amino-4-deoxychorismate + L-Glutamate (R01716, EC 2.6.1.85). Catalysed by para-aminobenzoate synthetase component I: pabB (NLY38_10295).
* 4-Amino-4-deoxychorismate => 4-Aminobenzoate. 4-Amino-4-deoxychorismate <=> 4-Aminobenzoate + Pyruvate (R05553, EC 4.1.3.38). Catalysed by 4-amino-4-deoxychorismate lyase: pabC (NLY38_16990).
* Phylloquinone => Phylloquinol. Phylloquinone + NADH + H+ <=> Phylloquinol + NAD+ (R03816, EC 1.6.5.2). Catalysed by NAD(P)H dehydrogenase (quinone): wrbA (NLY38_07745), wrbA (NLY38_18700).
* Heme => Heme O. Heme + H2O + trans,trans-Farnesyl diphosphate <=> Heme O + Diphosphate (R07411, EC 2.5.1.141). Catalysed by heme o synthase: cyoE (NLY38_00730).
* Heme O => Heme A. Heme O + H2O + 2 Acceptor <=> Heme A + 2 Reduced acceptor (R07412, EC 1.17.99.9). Catalysed by heme a synthase: NLY38_00725.
* GTP => 7,8-Dihydroneopterin 3'-triphosphate. GTP + H2O <=> 7,8-Dihydroneopterin 3'-triphosphate + Formate (R00424, EC 3.5.4.16). Catalysed by GTP cyclohydrolase IA: folE (NLY38_09250), folE (NLY38_19205); GTP cyclohydrolase IB: folE2 (NLY38_24990).
* 7,8-Dihydroneopterin 3'-triphosphate => 6-Pyruvoyltetrahydropterin. 7,8-Dihydroneopterin 3'-triphosphate <=> 6-Pyruvoyltetrahydropterin + Triphosphate (R04286, EC 4.2.3.12). Catalysed by 6-pyruvoyltetrahydropterin/6-carboxytetrahydropterin synthase: queD (NLY38_14105).
* 4-Methyl-5-(2-phosphooxyethyl)thiazole + 4-Amino-5-hydroxymethyl-2-methylpyrimidine diphosphate => Thiamin monophosphate. 4-Amino-5-hydroxymethyl-2-methylpyrimidine diphosphate + 4-Methyl-5-(2-phosphooxyethyl)thiazole <=> Diphosphate + Thiamin monophosphate (R03223, EC 2.5.1.3). Catalysed by thiamine-phosphate pyrophosphorylase: thiE.
* Menaquinone => Menaquinol. Menaquinone + H+ + NADH <=> Menaquinol + NAD+ (R02964, EC 1.6.5.2). Catalysed by NAD(P)H dehydrogenase (quinone): wrbA.
* Tetrahydrofolate <=> THF-L-glutamate. ATP + Tetrahydrofolate + L-Glutamate <=> ADP + Orthophosphate + THF-L-glutamate (R00942, EC 6.3.2.17). Catalysed by dihydrofolate synthase / folylpolyglutamate synthase: folC.
* Enzyme N6-(dihydrolipoyl)lysine <=> Enzyme N6-(lipoyl)lysine. Enzyme N6-(dihydrolipoyl)lysine + NAD+ <=> Enzyme N6-(lipoyl)lysine + NADH + H+ (R07618, EC 1.8.1.4). Catalysed by dihydrolipoyl dehydrogenase: lpdA (NLY38_05685), lpdA (NLY38_10490), lpdA (NLY38_15340).
* L-Methionine => S-Adenosyl-L-methionine. Orthophosphate + Diphosphate + S-Adenosyl-L-methionine <=> ATP + L-Methionine + H2O (R00177, EC 2.5.1.6). Catalysed by S-adenosylmethionine synthetase: metK (NLY38_02195).
* Nicotinate => Nicotinate D-ribonucleotide. Nicotinate D-ribonucleotide + Diphosphate + ADP + Orthophosphate <=> Nicotinate + 5-Phospho-alpha-D-ribose 1-diphosphate + ATP + H2O + H+ (R01724, EC 6.3.4.21). Catalysed by nicotinate phosphoribosyltransferase: pncB (NLY38_18085).
* Cob(I)alamin => Cobamide coenzyme. ATP + Cob(I)alamin <=> Triphosphate + Cobamide coenzyme (R01492, EC 2.5.1.17). Catalysed by cob(I)alamin adenosyltransferase: cobO.
* 3-(4-Hydroxyphenyl)pyruvate => Homogentisate. 3-(4-Hydroxyphenyl)pyruvate + Oxygen <=> Homogentisate + CO2 (R02521, EC 1.13.11.27). Catalysed by 4-hydroxyphenylpyruvate dioxygenase: hppD (NLY38_16625).
* L-Cysteine => [Enzyme]-S-sulfanylcysteine. [Enzyme]-cysteine + L-Cysteine <=> [Enzyme]-S-sulfanylcysteine + L-Alanine (R07460, EC 2.8.1.7). Catalysed by cysteine desulfurase: NLY38_20005.
* Reduced FMN => Dimethylbenzimidazole. Reduced FMN + Oxygen <=> Dimethylbenzimidazole + D-Erythrose 4-phosphate + H2O (R09083, EC 1.13.11.79). Catalysed by 5,6-dimethylbenzimidazole synthase: bluB (NLY38_16235).
* THF-polyglutamate <=> THF-polyglutamate. ATP + THF-polyglutamate(n) + L-Glutamate <=> ADP + Orthophosphate + THF-polyglutamate(n+1) (R04241, EC 6.3.2.17). Catalysed by dihydrofolate synthase / folylpolyglutamate synthase: folC.

## Other genes on the map
* folK (NLY38_20415): 2-amino-4-hydroxy-6-hydroxymethyldihydropteridine diphosphokinase [K00950; EC 2.7.6.3]
* folK (NLY38_22325): 2-amino-4-hydroxy-6-hydroxymethyldihydropteridine diphosphokinase [K00950; EC 2.7.6.3]

## Modules complete in this genome
* Riboflavin biosynthesis, plants and bacteria, GTP => riboflavin/FMN/FAD (M00125)
* Adenine ribonucleotide biosynthesis, IMP => ADP,ATP (M00049)
* Pyrimidine ribonucleotide biosynthesis, UMP => UDP/UTP,CDP/CTP (M00052)
* NAD biosynthesis, aspartate => quinolinate => NAD (M00115)
* Ubiquinone biosynthesis, prokaryotes, chorismate (+ polyprenyl-PP) => ubiquinol (M00117)
* Glutathione biosynthesis, glutamate => glutathione (M00118)
* Coenzyme A biosynthesis, pantothenate => CoA (M00120)
* Heme biosynthesis, plants and bacteria, glutamate => heme (M00121)
* Cobalamin biosynthesis, cobyrinate a,c-diamide => cobalamin (M00122)
* Biotin biosynthesis, pimeloyl-ACP/CoA => biotin (M00123)
* Pyridoxal phosphate biosynthesis, erythrose-4P => pyridoxal-P (M00124)
* Pimeloyl-ACP biosynthesis, BioC-BioH pathway, malonyl-ACP => pimeloyl-ACP (M00572)
* Lipoic acid biosynthesis, plants and bacteria, octanoyl-ACP => dihydrolipoyl-E2/H (M00881)
